One subsystem of 180_genome (pavan-kumar-s/community_modelling), a genome-scale metabolic model of an organism or community that the file does not name: 10 reactions and 10 genes.

1. glutamate racemase, EC 5.1.1.3
   L-Glutamate <-> D-Glutamate  (cytosol)
   Genes: NODE_1_2258245_2258976

2. UDP-N-acetylmuramoyl-L-alanine:D-glutamate ligase(ADP-forming), EC 6.3.2.9
   ATP + D-Glutamate + UDP-N-acetylmuramoyl-L-alanine -> Phosphate + H+ + ADP + UDP-N-acetylmuramoyl-L-alanyl-D-glutamate  (cytosol)
   Genes: NODE_1_763774_762428

3. UDP-N-acetylmuramoyl-L-alanyl-D-glutamate:(L)-meso-2,6-diaminoheptanedioate gamma-ligase (ADP-forming), EC 6.3.2.13
   ATP + meso-2,6-Diaminopimelate + UDP-N-acetylmuramoyl-L-alanyl-D-glutamate -> Phosphate + H+ + ADP + UDP-N-acetylmuramoyl-L-alanyl-D-gamma-glutamyl-meso-2-6-diaminopimelate  (cytosol)
   Genes: NODE_1_767590_766145

4. UDP-N-acetylmuramoyl-L-alanyl-D-glutamyl-meso-2,6-diaminoheptanedioate:D-alanyl-D-alanine ligase(ADP-forming), EC 6.3.2.10
   ATP + Ala-Ala + UDP-N-acetylmuramoyl-L-alanyl-D-gamma-glutamyl-meso-2-6-diaminopimelate -> Phosphate + H+ + ADP + UDP-N-acetylmuramoyl-L-alanyl-D-glutamyl-6-carboxy-L-lysyl-D-alanyl- D-alanine  (cytosol)
   Genes: NODE_1_766154_764778

5. Phosphoenolpyruvate:UDP-N-acetyl-D-glucosamine 1-carboxyvinyl-transferase, EC 2.5.1.7
   Phosphoenolpyruvate + UDP-N-acetylglucosamine -> Phosphate + UDP-N-acetylglucosamine enolpyruvate  (cytosol)
   Genes: NODE_1_1701601_1700345 or NODE_1_1722702_1721458 or NODE_1_40757_41995

6. UDP-N-acetylmuramate:NADP+ oxidoreductase, EC 1.3.1.98, 1.1.1.158
   H+ + NADH + UDP-N-acetylglucosamine enolpyruvate -> NAD + UDP-MurNAc  (cytosol)
   Genes: NODE_1_174188_175054

7. UDP-N-acetylmuramate:L-alanine ligase (ADP-forming), EC 6.3.2.8
   ATP + L-Alanine + UDP-MurNAc -> Phosphate + H+ + ADP + UDP-N-acetylmuramoyl-L-alanine  (cytosol)
   Genes: NODE_1_1717973_1719331

8. UDP-N-acetylmuramate:NADP+ oxidoreductase, EC 1.3.1.98, 1.1.1.158
   H+ + NADPH + UDP-N-acetylglucosamine enolpyruvate -> NADP + UDP-MurNAc  (cytosol)
   Genes: NODE_1_174188_175054

9. D-AlanineD-Alanine ligase (ADP-forming), EC 6.3.2.4
   ATP + 2 D-Alanine -> Phosphate + H+ + ADP + Ala-Ala  (cytosol)
   Genes: NODE_1_2257150_2258208

10. UDP-N-acetylmuramoyl-L-alanyl-D-glutamyl-L-lysine:alanyl-D-alanine ligase (ADP-forming), EC 6.3.2.10
   ATP + Ala-Ala + UDP-N-acetylmuramoyl-L-alanyl-D-glutamyl-L-lysine -> Phosphate + H+ + ADP + UDP-N-acetylmuramoyl-L-alanyl-D-glutamyl-L-lysyl-D-alanyl-D-alanine  (cytosol)
   Genes: NODE_1_766154_764778

Genes: NODE_1_2258245_2258976, NODE_1_1701601_1700345, NODE_1_1722702_1721458, NODE_1_40757_41995, NODE_1_2257150_2258208, NODE_1_763774_762428, NODE_1_767590_766145, NODE_1_174188_175054, NODE_1_1717973_1719331, NODE_1_766154_764778

Subsystem: UDP-N-acetylmuramoyl-pentapeptide biosynthesis I (meso-diaminopimelate containing)